Lipopolysaccharide Biosynthesis / Recycling in Nitrosococcus oceani ATCC 19707
Subsystem of KBase model GCF_000012805.1, a genome-scale metabolic model of Nitrosococcus oceani ATCC 19707. It holds 10 reactions and 1 gene.
The model file names no subsystems; reactions are grouped by the subsystem or pathway that their identifiers have in BiGG, VMH, KEGG or MetaCyc, so a group may be only a fragment of its pathway.

1. LPS heptose kinase I (LPS core synthesis)
   ATP + heptosyl-heptosyl-kdo2-lipidA -> ADP + 4 H+ + phospho-heptosyl-heptosyl-kdo2-lipidA  (cytosol)

2. heptosyltransferase III (LPS core synthesis)
   ADP-L-glycero-D-manno-heptose + phospho-heptosyl-heptosyl-kdo2-lipidA <-> ADP + heptosyl-phospho-heptosyl-heptosyl-kdo2-lipidA  (cytosol)
   Genes: NOC_RS03190

3. LPS heptose kinase II (LPS core synthesis)
   ATP + heptosyl-phospho-heptosyl-heptosyl-kdo2-lipidA -> ADP + H+ + phospho-heptosyl-phospho-heptosyl-heptosyl-kdo2-lipidA  (cytosol)

4. 3-deoxy-D-manno-octulosonic acid transferase III (LPS core biosynthesis)
   CMP-KDO + phospho-heptosyl-phospho-heptosyl-heptosyl-kdo2-lipidA -> CMP + H+ + kdo-phospho-heptosyl-phospho-heptosyl-heptosyl-kdo2-lipidA  (cytosol)

5. rhamnosyltransferase I (LPS core biosynthesis)
   4 H+ + dTDP-rhamnose + kdo-phospho-heptosyl-phospho-heptosyl-heptosyl-kdo2-lipidA -> dTDP + inner core oligosaccharide lipid A  (cytosol)

6. glucosyltransferase I (LPS core synthesis)
   UDP-glucose + inner core oligosaccharide lipid A -> UDP + 4 H+ + glucosyl-inner core oligosaccharide lipid A  (cytosol)

7. galactosyltransferase I (LPS core synthesis)
   UDP-glucose + glucosyl-inner core oligosaccharide lipid A -> UDP + galactosyl-glucosyl-inner core oligosaccharide lipid A  (cytosol)

8. glucosyltransferase II (LPS core synthesis)
   UDP-glucose + galactosyl-glucosyl-inner core oligosaccharide lipid A -> UDP + glucosyl-galactosyl-glucosyl-inner core oligosaccharide lipid A  (cytosol)

9. glucosyltransferase III (LPS core synthesis)
   UDP-glucose + glucosyl-galactosyl-glucosyl-inner core oligosaccharide lipid A -> UDP + glucosyl-glucosyl-galactosyl-glucosyl-inner core oligosaccharide lipid A  (cytosol)

10. heptosyltransferase IV (LPS core synthesis)
   ADP-L-glycero-D-manno-heptose + glucosyl-glucosyl-galactosyl-glucosyl-inner core oligosaccharide lipid A -> ADP + core oligosaccharide lipid A  (cytosol)